Lipoic acid metabolism in Chlamydia trachomatis L1/1322/p2
Subsystem of Path2Models BMID000000142768, a genome-scale metabolic model of Chlamydia trachomatis L1/1322/p2. It holds 4 reactions and 5 genes.
The model assigns no subsystems; reactions are grouped by the KEGG pathway of their KEGG reaction, so a group may be only a fragment of its pathway. Arrows are two-way because the pipeline did not curate directions.

1. octanoyl-[acp]:sulfur sulfurtransferase, EC 2.8.1.8
   2 5'-deoxyadenosine + 2 L-methionine zwitterion + Lipoyl-[acp] ⇌ 2 S-adenosyl-L-methionine + 2 a sulfur acceptor + octanoyl-[acyl-carrier protein]  (intracellular)
   Genes: L11322_00586
   KEGG R07768

2. protein N6-(octanoyl)lysine:sulfur sulfurtransferase, EC 2.8.1.8
   2 5'-deoxyadenosine + 2 L-methionine zwitterion + a [lipoyl-carrier protein] N6-lipoyl-L-lysine ⇌ 2 S-adenosyl-L-methionine + Protein N6-(octanoyl)lysine + 2 a sulfur acceptor  (intracellular)
   Genes: L11322_00586
   KEGG R07767

3. R07771, EC 2.7.7.63
   AMP + a [lipoyl-carrier protein] N6-lipoyl-L-lysine ⇌ lipoyl-AMP(1-) + apoprotein  (intracellular)
   Genes: L11322_00291 or L11322_00525
   KEGG R07771

4. ATP:lipoate adenylyltransferase, EC 2.7.7.63
   H(+) + lipoate + ATP ⇌ diphosphate(3-) + lipoyl-AMP(1-)  (intracellular)
   Genes: L11322_00291 or L11322_00525 or MetaCyc_GJU4_299_MONOMER or MetaCyc_GJU4_530_MONOMER
   KEGG R07770

Genes: L11322_00586, L11322_00291, L11322_00525, MetaCyc_GJU4_299_MONOMER, MetaCyc_GJU4_530_MONOMER